Generic genome-scale metabolic model of Homo sapiens (QuantitativeBiology/ai-hackathon-humangem): Fatty acid activation (cytosolic)
Organism: Homo sapiens
67 reactions and 14 genes.

reaction | equation | compartment | EC | gene rule | PMID
MAR00156: Butanoate:CoA ligase (AMP-forming) | ATP + butyrate + CoA → AMP + butyryl-CoA + PPi | cytosol | 6.2.1.2 | ACSM3 or ACSM2B or ACSM1 or ACSM5 or ACSM2A or ACSM4 | -
MAR00165: medium-chain acyl-CoA ligase (valeric acid) | ATP + CoA + valeric acid → AMP + pentanoyl-CoA + PPi | cytosol | 6.2.1.2 | ACSM3 or ACSM2B or ACSM1 or ACSM5 or ACSM2A or ACSM4 | -
MAR00168: medium-chain acyl-CoA ligase (hexanoic acid) | ATP + CoA + hexanoic acid → AMP + hexanoyl-CoA + PPi | cytosol | 6.2.1.2 | ACSM3 or ACSM2B or ACSM1 or ACSM5 or ACSM2A or ACSM4 | -
MAR00171: medium-chain acyl-CoA ligase (heptylic acid) | ATP + CoA + heptylic acid → AMP + heptanoyl-CoA + PPi | cytosol | 6.2.1.2 | ACSM3 or ACSM2B or ACSM1 or ACSM5 or ACSM2A or ACSM4 | -
MAR00174: medium-chain acyl-CoA ligase (octanoic acid) | ATP + CoA + octanoic acid → AMP + octanoyl-CoA + PPi | cytosol | 6.2.1.2 | ACSM3 or ACSM2B or ACSM1 or ACSM5 or ACSM2A or ACSM4 | -
MAR00177: medium-chain acyl-CoA ligase (nonanoic acid) | ATP + CoA + nonanoic acid → AMP + nonanoyl-CoA + PPi | cytosol | 6.2.1.2 | ACSM3 or ACSM2B or ACSM1 or ACSM5 or ACSM2A or ACSM4 | -
MAR00180: medium-chain acyl-CoA ligase (decanoic acid) | ATP + CoA + decanoic acid → AMP + decanoyl-CoA + PPi | cytosol | 6.2.1.2 | ACSM3 or ACSM2B or ACSM1 or ACSM5 or ACSM2A or ACSM4 | -
MAR00184: medium-chain acyl-CoA ligase (undecylic acid) | ATP + CoA + undecylic acid → AMP + PPi + undecanoyl-CoA | cytosol | 6.2.1.2 | ACSM3 or ACSM2B or ACSM1 or ACSM5 or ACSM2A or ACSM4 | -
MAR00188: long-chain-fatty-acid-CoA ligase (lauric acid) | ATP + CoA + lauric acid → AMP + lauroyl-CoA + PPi | cytosol | 6.2.1.3 | ACSL4 or ACSBG1 or ACSL3 or ACSBG2 or SLC27A2 or ACSL1 or ACSL6 or ACSL5 | -
MAR00192: long-chain-fatty-acid-CoA ligase (tridecylic acid) | ATP + CoA + tridecylic acid → AMP + PPi + tridecanoyl-CoA | cytosol | 6.2.1.3 | ACSL4 or ACSBG1 or ACSL3 or ACSBG2 or SLC27A2 or ACSL1 or ACSL6 or ACSL5 | -
MAR00196: long-chain-fatty-acid-CoA ligase (myristic acid) | ATP + CoA + myristic acid → AMP + myristoyl-CoA + PPi | cytosol | 6.2.1.3 | ACSL4 or ACSBG1 or ACSL3 or ACSBG2 or SLC27A2 or ACSL1 or ACSL6 or ACSL5 | -
MAR00200: long-chain-fatty-acid-CoA ligase ((9E)-tetradecenoic acid) | (9E)-tetradecenoic acid + ATP + CoA → (9E)-tetradecenoyl-CoA + AMP + PPi | cytosol | 6.2.1.3 | ACSL4 or ACSBG1 or ACSL3 or ACSBG2 or SLC27A2 or ACSL1 or ACSL6 or ACSL5 | -
MAR00204: long-chain-fatty-acid-CoA ligase ((7Z)-tetradecenoic acid) | (7Z)-tetradecenoic acid + ATP + CoA → (7Z)-tetradecenoyl-CoA + AMP + PPi | cytosol | 6.2.1.3 | ACSL4 or ACSBG1 or ACSL3 or ACSBG2 or SLC27A2 or ACSL1 or ACSL6 or ACSL5 | -
MAR00209: long-chain-fatty-acid-CoA ligase (physeteric acid) | ATP + CoA + physeteric acid → 5-tetradecenoyl-CoA + AMP + PPi | cytosol | 6.2.1.3 | ACSL4 or ACSBG1 or ACSL3 or ACSBG2 or SLC27A2 or ACSL1 or ACSL6 or ACSL5 | -
MAR00213: long-chain-fatty-acid-CoA ligase (pentadecylic acid) | ATP + CoA + pentadecylic acid → AMP + pentadecanoyl-CoA + PPi | cytosol | 6.2.1.3 | ACSL4 or ACSBG1 or ACSL3 or ACSBG2 or SLC27A2 or ACSL1 or ACSL6 or ACSL5 | -
MAR00217: Palmitate:CoA ligase (AMP-forming) | ATP + CoA + palmitate → AMP + palmitoyl-CoA + PPi | cytosol | 6.2.1.3 | ACSL4 or ACSBG1 or ACSL3 or ACSBG2 or SLC27A2 or ACSL1 or ACSL6 or ACSL5 | 8584017, 10548543, 17379924, 17681178, 10548543
MAR00226: long-chain-fatty-acid-CoA ligase (palmitolate) | ATP + CoA + palmitolate → AMP + palmitoleoyl-CoA + PPi | cytosol | 6.2.1.3 | ACSL4 or ACSBG1 or ACSL3 or ACSBG2 or SLC27A2 or ACSL1 or ACSL6 or ACSL5 | 8584017, 9784915, 10479480
MAR00233: long-chain-fatty-acid-CoA ligase (7-palmitoleic acid) | 7-palmitoleic acid + ATP + CoA → 7-hexadecenoyl-CoA + AMP + PPi | cytosol | 6.2.1.3 | ACSL4 or ACSBG1 or ACSL3 or ACSBG2 or SLC27A2 or ACSL1 or ACSL6 or ACSL5 | -
MAR00237: long-chain-fatty-acid-CoA ligase (margaric acid) | ATP + CoA + margaric acid → AMP + heptadecanoyl-CoA + PPi | cytosol | 6.2.1.3 | ACSL4 or ACSBG1 or ACSL3 or ACSBG2 or SLC27A2 or ACSL1 or ACSL6 or ACSL5 | -
MAR00241: long-chain-fatty-acid-CoA ligase ((10Z)-heptadecenoic acid) | (10Z)-heptadecenoic acid + ATP + CoA → (10Z)-heptadecenoyl-CoA + AMP + PPi | cytosol | 6.2.1.3 | ACSL4 or ACSBG1 or ACSL3 or ACSBG2 or SLC27A2 or ACSL1 or ACSL6 or ACSL5 | -
MAR00245: long-chain-fatty-acid-CoA ligase (9-heptadecylenic acid) | 9-heptadecylenic acid + ATP + CoA → 9-heptadecenoyl-CoA + AMP + PPi | cytosol | 6.2.1.3 | ACSL4 or ACSBG1 or ACSL3 or ACSBG2 or SLC27A2 or ACSL1 or ACSL6 or ACSL5 | -
MAR00249: long-chain-fatty-acid-CoA ligase (stearate) | ATP + CoA + stearate → AMP + PPi + stearoyl-CoA | cytosol | 6.2.1.3 | ACSL4 or ACSBG1 or ACSL3 or SLC27A2 or ACSL1 or ACSL6 or ACSL5 | 8584017
MAR00255: long-chain-fatty-acid-CoA ligase ((13Z)-octadecenoic acid) | (13Z)-octadecenoic acid + ATP + CoA → (13Z)-octadecenoyl-CoA + AMP + PPi | cytosol | 6.2.1.3 | ACSL4 or ACSBG1 or ACSL3 or ACSBG2 or SLC27A2 or ACSL1 or ACSL6 or ACSL5 | -
MAR00259: long-chain-fatty-acid-CoA ligase (cis-vaccenic acid) | ATP + cis-vaccenic acid + CoA → AMP + cis-vaccenoyl-CoA + PPi | cytosol | 6.2.1.3 | ACSL4 or ACSBG1 or ACSL3 or ACSBG2 or SLC27A2 or ACSL1 or ACSL6 or ACSL5 | -
MAR00263: long-chain-fatty-acid-CoA ligase (oleate) | ATP + CoA + oleate → AMP + oleoyl-CoA + PPi | cytosol | 6.2.1.3 | ACSL4 or ACSBG1 or ACSL3 or ACSBG2 or SLC27A2 or ACSL1 or ACSL6 or ACSL5 | 8584017
MAR00267: long-chain-fatty-acid-CoA ligase (elaidate) | ATP + CoA + elaidate → (9E)-octadecenoyl-CoA + AMP + PPi | cytosol | 6.2.1.3 | ACSL4 or ACSBG1 or ACSL3 or ACSBG2 or SLC27A2 or ACSL1 or ACSL6 or ACSL5 | -
MAR00271: long-chain-fatty-acid-CoA ligase ((7Z)-octadecenoic acid) | (7Z)-octadecenoic acid + ATP + CoA → (13Z)-octadecenoyl-CoA + AMP + PPi | cytosol | 6.2.1.3 | ACSL4 or ACSBG1 or ACSL3 or ACSBG2 or SLC27A2 or ACSL1 or ACSL6 or ACSL5 | -
MAR00275: long-chain-fatty-acid-CoA ligase ((6Z,9Z)-octadecadienoic acid) | (6Z,9Z)-octadecadienoic acid + ATP + CoA → (6Z,9Z)-octadecadienoyl-CoA + AMP + PPi | cytosol | 6.2.1.3 | ACSL4 or ACSBG1 or ACSL3 or ACSBG2 or SLC27A2 or ACSL1 or ACSL6 or ACSL5 | -
MAR00279: long-chain-fatty-acid-CoA ligase (nonadecylic acid) | ATP + CoA + nonadecylic acid → AMP + nonadecanoyl-CoA + PPi | cytosol | 6.2.1.3 | ACSL4 or ACSBG1 or ACSL3 or ACSBG2 or SLC27A2 or ACSL1 or ACSL6 or ACSL5 | -
MAR00283: long-chain-fatty-acid-CoA ligase (eicosanoate) | ATP + CoA + eicosanoate → AMP + eicosanoyl-CoA + PPi | cytosol | 6.2.1.3 | ACSL4 or ACSBG1 or ACSL3 or ACSBG2 or SLC27A2 or ACSL1 or ACSL6 or ACSL5 | -
MAR00289: long-chain-fatty-acid-CoA ligase ((13Z)-eicosenoic acid) | (13Z)-eicosenoic acid + ATP + CoA → (13Z)-eicosenoyl-CoA + AMP + PPi | cytosol | 6.2.1.3 | ACSL4 or ACSBG1 or ACSL3 or ACSBG2 or SLC27A2 or ACSL1 or ACSL6 or ACSL5 | -
MAR00293: long-chain-fatty-acid-CoA ligase (cis-gondoic acid) | ATP + cis-gondoic acid + CoA → (11Z)-eicosenoyl-CoA + AMP + PPi | cytosol | 6.2.1.3 | ACSL4 or ACSBG1 or ACSL3 or ACSBG2 or SLC27A2 or ACSL1 or ACSL6 or ACSL5 | -
MAR00297: long-chain-fatty-acid-CoA ligase (9-eicosenoic acid) | 9-eicosenoic acid + ATP + CoA → 9-eicosenoyl-CoA + AMP + PPi | cytosol | 6.2.1.3 | ACSL4 or ACSBG1 or ACSL3 or ACSBG2 or SLC27A2 or ACSL1 or ACSL6 or ACSL5 | -
MAR00301: long-chain-fatty-acid-CoA ligase (8,11-eicosadienoic acid) | 8,11-eicosadienoic acid + ATP + CoA → (8Z,11Z)-eicosadienoyl-CoA + AMP + PPi | cytosol | 6.2.1.3 | ACSL4 or ACSBG1 or ACSL3 or ACSBG2 or SLC27A2 or ACSL1 or ACSL6 or ACSL5 | -
MAR00305: long-chain-fatty-acid-CoA ligase (mead acid) | ATP + CoA + mead acid → (5Z,8Z,11Z)-eicosatrienoyl-CoA + AMP + PPi | cytosol | 6.2.1.3 | ACSL4 or ACSBG1 or ACSL3 or ACSBG2 or SLC27A2 or ACSL1 or ACSL6 or ACSL5 | -
MAR00309: long-chain-fatty-acid-CoA ligase (heneicosanoic acid) | ATP + CoA + heneicosanoic acid → AMP + heneicosanoyl-CoA + PPi | cytosol | 6.2.1.3 | ACSL4 or ACSBG1 or ACSL3 or ACSBG2 or SLC27A2 or ACSL1 or ACSL6 or ACSL5 | -
MAR00313: long-chain-fatty-acid-CoA ligase (behenic acid) | ATP + behenic acid + CoA → AMP + docosanoyl-CoA + PPi | cytosol | 6.2.1.3 | ACSL4 or ACSBG1 or ACSL3 or ACSBG2 or SLC27A2 or ACSL1 or ACSL6 or ACSL5 | -
MAR00319: long-chain-fatty-acid-CoA ligase (cis-erucic acid) | ATP + cis-erucic acid + CoA → (13Z)-docosenoyl-CoA + AMP + PPi | cytosol | 6.2.1.3 | ACSL4 or ACSBG1 or ACSL3 or ACSBG2 or SLC27A2 or ACSL1 or ACSL6 or ACSL5 | -
MAR00323: long-chain-fatty-acid-CoA ligase (cis-cetoleic acid) | ATP + cis-cetoleic acid + CoA → (11Z)-docosenoyl-CoA + AMP + PPi | cytosol | 6.2.1.3 | ACSL4 or ACSBG1 or ACSL3 or ACSBG2 or SLC27A2 or ACSL1 or ACSL6 or ACSL5 | -
MAR00327: long-chain-fatty-acid-CoA ligase (tricosanoic acid) | ATP + CoA + tricosanoic acid → AMP + PPi + tricosanoyl-CoA | cytosol | 6.2.1.3 | ACSL4 or ACSBG1 or ACSL3 or ACSBG2 or SLC27A2 or ACSL1 or ACSL6 or ACSL5 | -
MAR00331: long-chain-fatty-acid-CoA ligase (lignocerate) | ATP + CoA + lignocerate → AMP + PPi + tetracosanoyl-CoA | cytosol | 6.2.1.3 | ACSL4 or ACSBG1 or ACSL3 or ACSBG2 or SLC27A2 or ACSL1 or ACSL6 or ACSL5 | -
MAR00337: long-chain-fatty-acid-CoA ligase (nervonic acid) | ATP + CoA + nervonic acid → (15Z)-tetracosenoyl-CoA + AMP + PPi | cytosol | 6.2.1.3 | ACSL4 or ACSBG1 or ACSL3 or ACSBG2 or SLC27A2 or ACSL1 or ACSL6 or ACSL5 | -
MAR00341: long-chain-fatty-acid-CoA ligase (cerotic acid) | ATP + cerotic acid + CoA → AMP + hexacosanoyl-CoA + PPi | cytosol | 6.2.1.3 | ACSL4 or ACSBG1 or ACSL3 or ACSBG2 or SLC27A2 or ACSL1 or ACSL6 or ACSL5 | -
MAR00345: long-chain-fatty-acid-CoA ligase (ximenic acid) | ATP + CoA + ximenic acid → AMP + hexacosenoyl-CoA + PPi | cytosol | 6.2.1.3 | ACSL4 or ACSBG1 or ACSL3 or ACSBG2 or SLC27A2 or ACSL1 or ACSL6 or ACSL5 | -
MAR00349: long-chain-fatty-acid-CoA ligase (linolenate) | ATP + CoA + linolenate → AMP + linolenoyl-CoA + PPi | cytosol | 6.2.1.3 | ACSL4 or ACSBG1 or ACSL3 or ACSBG2 or SLC27A2 or ACSL1 or ACSL6 or ACSL5 | -
MAR00353: long-chain-fatty-acid-CoA ligase (stearidonic acid) | ATP + CoA + stearidonic acid → (6Z,9Z,12Z,15Z)-octadecatetraenoyl-CoA + AMP + PPi | cytosol | 6.2.1.3 | ACSL4 or ACSBG1 or ACSL3 or ACSBG2 or SLC27A2 or ACSL1 or ACSL6 or ACSL5 | -
MAR00357: long-chain-fatty-acid-CoA ligase (omega-3-arachidonic acid) | ATP + CoA + omega-3-arachidonic acid → (8Z,11Z,14Z,17Z)-eicosatetraenoyl-CoA + AMP + PPi | cytosol | 6.2.1.3 | ACSL4 or ACSBG1 or ACSL3 or ACSBG2 or SLC27A2 or ACSL1 or ACSL6 or ACSL5 | -
MAR00361: long-chain-fatty-acid-CoA ligase (EPA) | ATP + CoA + EPA → (5Z,8Z,11Z,14Z,17Z)-eicosapentaenoyl-CoA + AMP + PPi | cytosol | 6.2.1.3 | ACSL4 or ACSBG1 or ACSL3 or ACSBG2 or SLC27A2 or ACSL1 or ACSL6 or ACSL5 | 10479480, 9784915, 10479480, 9784915
MAR00365: long-chain-fatty-acid-CoA ligase (DPA) | ATP + CoA + DPA → (7Z,10Z,13Z,16Z,19Z)-docosapentaenoyl-CoA + AMP + PPi | cytosol | 6.2.1.3 | ACSL4 or ACSBG1 or ACSL3 or ACSBG2 or SLC27A2 or ACSL1 or ACSL6 or ACSL5 | -
MAR00369: long-chain-fatty-acid-CoA ligase ((9Z,12Z,15Z,18Z,21Z)-TPA) | (9Z,12Z,15Z,18Z,21Z)-TPA + ATP + CoA → (9Z,12Z,15Z,18Z,21Z)-tetracosapentaenoyl-CoA + AMP + PPi | cytosol | 6.2.1.3 | ACSL4 or ACSBG1 or ACSL3 or ACSBG2 or SLC27A2 or ACSL1 or ACSL6 or ACSL5 | -
MAR00373: long-chain-fatty-acid-CoA ligase ((6Z,9Z,12Z,15Z,18Z,21Z)-THA) | (6Z,9Z,12Z,15Z,18Z,21Z)-THA + ATP + CoA → (6Z,9Z,12Z,15Z,18Z,21Z)-tetracosahexaenoyl-CoA + AMP + PPi | cytosol | 6.2.1.3 | ACSL4 or ACSBG1 or ACSL3 or ACSBG2 or SLC27A2 or ACSL1 or ACSL6 or ACSL5 | 9784915, 9784915
MAR00377: long-chain-fatty-acid-CoA ligase (DHA) | ATP + CoA + DHA → (4Z,7Z,10Z,13Z,16Z,19Z)-docosahexaenoyl-CoA + AMP + PPi | cytosol | 6.2.1.3 | ACSL4 or ACSBG1 or ACSL3 or ACSBG2 or SLC27A2 or ACSL1 or ACSL6 or ACSL5 | -
MAR00381: long-chain-fatty-acid-CoA ligase ((11Z,14Z,17Z)-eicosatrienoic acid) | (11Z,14Z,17Z)-eicosatrienoic acid + ATP + CoA → (11Z,14Z,17Z)-eicosatrienoyl-CoA + AMP + PPi | cytosol | 6.2.1.3 | ACSL4 or ACSBG1 or ACSL3 or ACSBG2 or SLC27A2 or ACSL1 or ACSL6 or ACSL5 | -
MAR00385: long-chain-fatty-acid-CoA ligase (13,16,19-docosatrienoic acid) | 13,16,19-docosatrienoic acid + ATP + CoA → 13,16,19-docosatrienoyl-CoA + AMP + PPi | cytosol | 6.2.1.3 | ACSL4 or ACSBG1 or ACSL3 or ACSBG2 or SLC27A2 or ACSL1 or ACSL6 or ACSL5 | -
MAR00389: long-chain-fatty-acid-CoA ligase (10,13,16,19-docosatetraenoic acid) | 10,13,16,19-docosatetraenoic acid + ATP + CoA → 10,13,16,19-docosatetraenoyl-CoA + AMP + PPi | cytosol | 6.2.1.3 | ACSL4 or ACSBG1 or ACSL3 or ACSBG2 or SLC27A2 or ACSL1 or ACSL6 or ACSL5 | -
MAR00393: long-chain-fatty-acid-CoA ligase (12,15,18,21-tetracosatetraenoic acid) | 12,15,18,21-tetracosatetraenoic acid + ATP + CoA → 12,15,18,21-tetracosatetraenoyl-CoA + AMP + PPi | cytosol | 6.2.1.3 | ACSL4 or ACSBG1 or ACSL3 or ACSBG2 or SLC27A2 or ACSL1 or ACSL6 or ACSL5 | -
MAR00397: long-chain-fatty-acid-CoA ligase (linoleate) | ATP + CoA + linoleate → AMP + linoleoyl-CoA + PPi | cytosol | 6.2.1.3 | ACSL4 or ACSBG1 or ACSL3 or ACSBG2 or SLC27A2 or ACSL1 or ACSL6 or ACSL5 | 8584017
MAR00401: long-chain-fatty-acid-CoA ligase (gamma-linolenate) | ATP + CoA + gamma-linolenate → AMP + gamma-linolenoyl-CoA + PPi | cytosol | 6.2.1.3 | ACSL4 or ACSBG1 or ACSL3 or ACSBG2 or SLC27A2 or ACSL1 or ACSL6 or ACSL5 | 8584017
MAR00405: long-chain-fatty-acid-CoA ligase (dihomo-gamma-linolenate) | ATP + CoA + dihomo-gamma-linolenate → AMP + dihomo-gamma-linolenoyl-CoA + PPi | cytosol | 6.2.1.3 | ACSL4 or ACSBG1 or ACSL3 or ACSBG2 or SLC27A2 or ACSL1 or ACSL6 or ACSL5 | -
MAR00409: Arachidonate:CoA ligase (AMP-forming) | arachidonate + ATP + CoA → AMP + arachidonoyl-CoA + PPi | cytosol | 6.2.1.3 | ACSL4 or ACSBG1 or ACSL3 or ACSBG2 or SLC27A2 or ACSL1 or ACSL6 or ACSL5 | 8584017, 12525535, 11889465
MAR00413: long-chain-fatty-acid-CoA ligase (adrenic acid) | adrenic acid + ATP + CoA → (7Z,10Z,13Z,16Z)-docosatetraenoyl-CoA + AMP + PPi | cytosol | 6.2.1.3 | ACSL4 or ACSBG1 or ACSL3 or ACSBG2 or SLC27A2 or ACSL1 or ACSL6 or ACSL5 | -
MAR00417: long-chain-fatty-acid-CoA ligase ((9Z,12Z,15Z,18Z)-TTA) | (9Z,12Z,15Z,18Z)-TTA + ATP + CoA → (9Z,12Z,15Z,18Z)-tetracosatetraenoyl-CoA + AMP + PPi | cytosol | 6.2.1.3 | ACSL4 or ACSBG1 or ACSL3 or ACSBG2 or SLC27A2 or ACSL1 or ACSL6 or ACSL5 | -
MAR00421: long-chain-fatty-acid-CoA ligase ((6Z,9Z,12Z,15Z,18Z)-TPA) | (6Z,9Z,12Z,15Z,18Z)-TPA + ATP + CoA → (6Z,9Z,12Z,15Z,18Z)-tetracosapentaenoyl-CoA + AMP + PPi | cytosol | 6.2.1.3 | ACSL4 or ACSBG1 or ACSL3 or ACSBG2 or SLC27A2 or ACSL1 or ACSL6 or ACSL5 | 10479480, 9784915, 10479480, 9784915
MAR00425: long-chain-fatty-acid-CoA ligase ((4Z,7Z,10Z,13Z,16Z)-DPA) | (4Z,7Z,10Z,13Z,16Z)-DPA + ATP + CoA → (4Z,7Z,10Z,13Z,16Z)-docosapentaenoyl-CoA + AMP + PPi | cytosol | 6.2.1.3 | ACSL4 or ACSBG1 or ACSL3 or ACSBG2 or SLC27A2 or ACSL1 or ACSL6 or ACSL5 | -
MAR00429: long-chain-fatty-acid-CoA ligase ((11Z,14Z)-eicosadienoic acid) | (11Z,14Z)-eicosadienoic acid + ATP + CoA → (11Z,14Z)-eicosadienoyl-CoA + AMP + PPi | cytosol | 6.2.1.3 | ACSL4 or ACSBG1 or ACSL3 or ACSBG2 or SLC27A2 or ACSL1 or ACSL6 or ACSL5 | -
MAR00433: long-chain-fatty-acid-CoA ligase ((13Z,16Z)-docosadienoic acid) | (13Z,16Z)-docosadienoic acid + ATP + CoA → (13Z,16Z)-docosadienoyl-CoA + AMP + PPi | cytosol | 6.2.1.3 | ACSL4 or ACSBG1 or ACSL3 or ACSBG2 or SLC27A2 or ACSL1 or ACSL6 or ACSL5 | -
MAR00437: long-chain-fatty-acid-CoA ligase (10,13,16-docosatriynoic acid) | (10Z,13Z,16Z)-docosatrienoic acid + ATP + CoA → 10,13,16-docosatrienoyl-CoA + AMP + PPi | cytosol | 6.2.1.3 | ACSL4 or ACSBG1 or ACSL3 or ACSBG2 or SLC27A2 or ACSL1 or ACSL6 or ACSL5 | -